# Biosynthesis of amino acids - Isorropodon fossajaponicum endosymbiont
KEGG pathway ifo01230
Organism: Isorropodon fossajaponicum endosymbiont (Prokaryotes > Bacteria > other Gammaproteobacteria > unclassified Gammaproteobacteria)
Derived from the reference map by orthology, which does not show that the pathway is active here.
Class: Pathway map

This map presents a modular architecture of the biosynthesis pathways of twenty amino acids, which may be viewed as consisting of the core part and its extensions. The core part is the KEGG module for conversion of three-carbon compounds from glyceraldehyde-3P to pyruvate, together with the pathways around serine and glycine. This KEGG module is the most conserved one in the KEGG MODULE database and is found in almost all the completely sequenced genomes. The extensions are the pathways containing the reaction modules RM001, RM033, RM032, and RM002 for biosynthesis of branched-chain amino acids (left) and basic amino acids (bottom), and the pathways for biosynthesis of histidine and aromatic amino acids (top right). It is interesting to note that the so-called essential amino acids that cannot be synthesized in human and other organisms generally appear in these extensions. Furthermore, the bottom extension of basic amino acids appears to be most divergent containing multiple pathways for lysine biosynthesis and multiple gene sets for arginine biosynthesis.

Valine/isoleucine biosynthesis, pyruvate => valine / 2-oxobutanoate => isoleucine (module M00019, complete in this genome)
(1) Pyruvate => (S)-2-Acetolactate. (S)-2-Acetolactate + CO2 <=> 2 Pyruvate (R00226, EC 2.2.1.6). Catalysed by acetolactate synthase I/II/III large subunit: ilvG (CVFO_0439), ilvB (CVFO_0477); acetolactate synthase I/III small subunit: ilvH (CVFO_0440).
(2) (S)-2-Acetolactate <=> 3-Hydroxy-3-methyl-2-oxobutanoic acid (R05071, EC 1.1.1.86). Catalysed by ketol-acid reductoisomerase: ilvC (CVFO_0441).
(3) 3-Hydroxy-3-methyl-2-oxobutanoic acid => (R)-2,3-Dihydroxy-3-methylbutanoate. (R)-2,3-Dihydroxy-3-methylbutanoate + NADP+ <=> 3-Hydroxy-3-methyl-2-oxobutanoic acid + NADPH + H+ (R04440, EC 1.1.1.86). Catalysed by ketol-acid reductoisomerase: ilvC.
- Alternative to steps 2-3: (S)-2-Acetolactate => (R)-2,3-Dihydroxy-3-methylbutanoate. (R)-2,3-Dihydroxy-3-methylbutanoate + NADP+ <=> (S)-2-Acetolactate + NADPH + H+ (R04439, EC 1.1.1.86). Catalysed by ketol-acid reductoisomerase: ilvC.
(4) (R)-2,3-Dihydroxy-3-methylbutanoate => 3-Methyl-2-oxobutanoic acid. (R)-2,3-Dihydroxy-3-methylbutanoate <=> 3-Methyl-2-oxobutanoic acid + H2O (R04441, EC 4.2.1.9). Catalysed by dihydroxy-acid dehydratase: ilvD (CVFO_0861).
(5) 3-Methyl-2-oxobutanoic acid <=> L-Valine. L-Valine + 2-Oxoglutarate <=> 3-Methyl-2-oxobutanoic acid + L-Glutamate (R01214, EC 2.6.1.42). Catalysed by branched-chain amino acid aminotransferase: ilvE (CVFO_0296).
(6) New starting compound: 2-Oxobutanoate => (S)-2-Aceto-2-hydroxybutanoate. Pyruvate + 2-Oxobutanoate <=> (S)-2-Aceto-2-hydroxybutanoate + CO2 (R08648, EC 2.2.1.6). Catalysed by acetolactate synthase I/II/III large subunit: ilvG, ilvB; acetolactate synthase I/III small subunit: ilvH.
(7) (S)-2-Aceto-2-hydroxybutanoate <=> (R)-3-Hydroxy-3-methyl-2-oxopentanoate (R05069, EC 1.1.1.86). Catalysed by ketol-acid reductoisomerase: ilvC.
(8) (R)-3-Hydroxy-3-methyl-2-oxopentanoate => (R)-2,3-Dihydroxy-3-methylpentanoate. (R)-2,3-Dihydroxy-3-methylpentanoate + NADP+ <=> (R)-3-Hydroxy-3-methyl-2-oxopentanoate + NADPH + H+ (R05068, EC 1.1.1.86). Catalysed by ketol-acid reductoisomerase: ilvC.
(9) (R)-2,3-Dihydroxy-3-methylpentanoate => (S)-3-Methyl-2-oxopentanoic acid. (R)-2,3-Dihydroxy-3-methylpentanoate <=> (S)-3-Methyl-2-oxopentanoic acid + H2O (R05070, EC 4.2.1.9). Catalysed by dihydroxy-acid dehydratase: ilvD.
(10) (S)-3-Methyl-2-oxopentanoic acid <=> L-Isoleucine. L-Isoleucine + 2-Oxoglutarate <=> (S)-3-Methyl-2-oxopentanoic acid + L-Glutamate (R02199, EC 2.6.1.42). Catalysed by branched-chain amino acid aminotransferase: ilvE.

Lysine biosynthesis, succinyl-DAP pathway, aspartate => lysine (module M00016, complete in this genome)
(1) L-Aspartate => 4-Phospho-L-aspartate. ATP + L-Aspartate <=> ADP + 4-Phospho-L-aspartate (R00480, EC 2.7.2.4). Catalysed by aspartate kinase: lysC (CVFO_0295).
(2) 4-Phospho-L-aspartate => L-Aspartate 4-semialdehyde. L-Aspartate 4-semialdehyde + Orthophosphate + NADP+ <=> 4-Phospho-L-aspartate + NADPH + H+ (R02291, EC 1.2.1.11). Catalysed by aspartate-semialdehyde dehydrogenase: asd (CVFO_0337).
(3) L-Aspartate 4-semialdehyde => (2S,4S)-4-Hydroxy-2,3,4,5-tetrahydrodipicolinate. L-Aspartate 4-semialdehyde + Pyruvate <=> (2S,4S)-4-Hydroxy-2,3,4,5-tetrahydrodipicolinate + H2O (R10147, EC 4.3.3.7). Catalysed by 4-hydroxy-tetrahydrodipicolinate synthase: dapA (CVFO_0907).
(4) (2S,4S)-4-Hydroxy-2,3,4,5-tetrahydrodipicolinate => 2,3,4,5-Tetrahydrodipicolinate. 2,3,4,5-Tetrahydrodipicolinate + NAD+ + H2O <=> (2S,4S)-4-Hydroxy-2,3,4,5-tetrahydrodipicolinate + NADH + H+ (R04198, EC 1.17.1.8). Catalysed by 4-hydroxy-tetrahydrodipicolinate reductase: dapB (CVFO_1575). Alternatively: 2,3,4,5-Tetrahydrodipicolinate + NADP+ + H2O <=> (2S,4S)-4-Hydroxy-2,3,4,5-tetrahydrodipicolinate + NADPH + H+ (R04199, EC 1.17.1.8). Catalysed by 4-hydroxy-tetrahydrodipicolinate reductase: dapB.
(5) 2,3,4,5-Tetrahydrodipicolinate => N-Succinyl-2-L-amino-6-oxoheptanedioate. Succinyl-CoA + 2,3,4,5-Tetrahydrodipicolinate + H2O <=> CoA + N-Succinyl-2-L-amino-6-oxoheptanedioate (R04365, EC 2.3.1.117). Catalysed by 2,3,4,5-tetrahydropyridine-2,6-dicarboxylate N-succinyltransferase: dapD (CVFO_0377).
(6) N-Succinyl-2-L-amino-6-oxoheptanedioate => N-Succinyl-LL-2,6-diaminoheptanedioate. N-Succinyl-LL-2,6-diaminoheptanedioate + 2-Oxoglutarate <=> N-Succinyl-2-L-amino-6-oxoheptanedioate + L-Glutamate (R04475, EC 2.6.1.17). Catalysed by acetylornithine/N-succinyldiaminopimelate aminotransferase: argD (CVFO_0447).
(7) N-Succinyl-LL-2,6-diaminoheptanedioate => LL-2,6-Diaminoheptanedioate. N-Succinyl-LL-2,6-diaminoheptanedioate + H2O <=> Succinate + LL-2,6-Diaminoheptanedioate (R02734, EC 3.5.1.18). Catalysed by succinyl-diaminopimelate desuccinylase: dapE (CVFO_0956).
(8) LL-2,6-Diaminoheptanedioate <=> meso-2,6-Diaminoheptanedioate (R02735, EC 5.1.1.7). Catalysed by diaminopimelate epimerase: dapF (CVFO_1119).
(9) meso-2,6-Diaminoheptanedioate => L-Lysine. meso-2,6-Diaminoheptanedioate <=> L-Lysine + CO2 (R00451, EC 4.1.1.20). Catalysed by diaminopimelate decarboxylase: lysA (CVFO_1256).

Shikimate pathway, phosphoenolpyruvate + erythrose-4P => chorismate (module M00022, complete in this genome)
(1) Phosphoenolpyruvate + D-Erythrose 4-phosphate => 2-Dehydro-3-deoxy-D-arabino-heptonate 7-phosphate. Phosphoenolpyruvate + D-Erythrose 4-phosphate + H2O <=> 2-Dehydro-3-deoxy-D-arabino-heptonate 7-phosphate + Orthophosphate (R01826, EC 2.5.1.54). Catalysed by 3-deoxy-7-phosphoheptulonate synthase: aroG (CVFO_0355).
(2) 2-Dehydro-3-deoxy-D-arabino-heptonate 7-phosphate => 3-Dehydroquinate. 2-Dehydro-3-deoxy-D-arabino-heptonate 7-phosphate <=> 3-Dehydroquinate + Orthophosphate (R03083, EC 4.2.3.4). Catalysed by 3-dehydroquinate synthase: aroB (CVFO_1214).
(3) 3-Dehydroquinate => 3-Dehydroshikimate. 3-Dehydroquinate <=> 3-Dehydroshikimate + H2O (R03084, EC 4.2.1.10). Catalysed by 3-dehydroquinate dehydratase II: aroQ (CVFO_0274).
(4) 3-Dehydroshikimate => Shikimate. Shikimate + NADP+ <=> 3-Dehydroshikimate + NADPH + H+ (R02413, EC 1.1.1.25). Catalysed by shikimate dehydrogenase: aroE (CVFO_0260).
(5) Shikimate => Shikimate 3-phosphate. ATP + Shikimate <=> ADP + Shikimate 3-phosphate (R02412, EC 2.7.1.71). Catalysed by shikimate kinase: aroK (CVFO_0297).
(6) Shikimate 3-phosphate => 5-O-(1-Carboxyvinyl)-3-phosphoshikimate. Phosphoenolpyruvate + Shikimate 3-phosphate <=> Orthophosphate + 5-O-(1-Carboxyvinyl)-3-phosphoshikimate (R03460, EC 2.5.1.19). Catalysed by 3-phosphoshikimate 1-carboxyvinyltransferase: aroA (CVFO_0549).
(7) 5-O-(1-Carboxyvinyl)-3-phosphoshikimate => Chorismate. 5-O-(1-Carboxyvinyl)-3-phosphoshikimate <=> Chorismate + Orthophosphate (R01714, EC 4.2.3.5). Catalysed by chorismate synthase: aroC (CVFO_0250).

Histidine biosynthesis, PRPP => histidine (module M00026, complete in this genome)
(1) 5-Phospho-alpha-D-ribose 1-diphosphate => 1-(5-Phospho-D-ribosyl)-ATP. 1-(5-Phospho-D-ribosyl)-ATP + Diphosphate <=> ATP + 5-Phospho-alpha-D-ribose 1-diphosphate (R01071, EC 2.4.2.17). Catalysed by ATP phosphoribosyltransferase: hisG (CVFO_0578); ATP phosphoribosyltransferase regulatory subunit: hisZ (CVFO_1095).
(2) 1-(5-Phospho-D-ribosyl)-ATP => Phosphoribosyl-AMP. 1-(5-Phospho-D-ribosyl)-ATP + H2O <=> Phosphoribosyl-AMP + Diphosphate (R04035, EC 3.6.1.31). Catalysed by phosphoribosyl-ATP pyrophosphohydrolase: hisE (CVFO_0896).
(3) Phosphoribosyl-AMP => 5-(5-Phospho-D-ribosylaminoformimino)-1-(5-phosphoribosyl)-imidazole-4-carboxamide. Phosphoribosyl-AMP + H2O <=> 5-(5-Phospho-D-ribosylaminoformimino)-1-(5-phosphoribosyl)-imidazole-4-carboxamide (R04037, EC 3.5.4.19). Catalysed by phosphoribosyl-AMP cyclohydrolase: hisI (CVFO_0895).
(4) 5-(5-Phospho-D-ribosylaminoformimino)-1-(5-phosphoribosyl)-imidazole-4-carboxamide <=> N-(5'-Phospho-D-1'-ribulosylformimino)-5-amino-1-(5''-phospho-D-ribosyl)-4-imidazolecarboxamide (R04640, EC 5.3.1.16). Catalysed by phosphoribosylformimino-5-aminoimidazole carboxamide ribotide isomerase: hisA (CVFO_1354).
(5) N-(5'-Phospho-D-1'-ribulosylformimino)-5-amino-1-(5''-phospho-D-ribosyl)-4-imidazolecarboxamide => D-erythro-1-(Imidazol-4-yl)glycerol 3-phosphate. N-(5'-Phospho-D-1'-ribulosylformimino)-5-amino-1-(5''-phospho-D-ribosyl)-4-imidazolecarboxamide + L-Glutamine <=> D-erythro-1-(Imidazol-4-yl)glycerol 3-phosphate + 1-(5'-Phosphoribosyl)-5-amino-4-imidazolecarboxamide + L-Glutamate (R04558, EC 4.3.2.10). Catalysed by imidazole glycerol-phosphate synthase subunit HisF: CVFO_0762, CVFO_1057; imidazole glycerol-phosphate synthase subunit HisH: hisH (CVFO_0340).
(6) D-erythro-1-(Imidazol-4-yl)glycerol 3-phosphate => 3-(Imidazol-4-yl)-2-oxopropyl phosphate. D-erythro-1-(Imidazol-4-yl)glycerol 3-phosphate <=> 3-(Imidazol-4-yl)-2-oxopropyl phosphate + H2O (R03457, EC 4.2.1.19). Catalysed by imidazoleglycerol-phosphate dehydratase: hisB (CVFO_0339).
(7) 3-(Imidazol-4-yl)-2-oxopropyl phosphate => L-Histidinol phosphate. L-Histidinol phosphate + 2-Oxoglutarate <=> 3-(Imidazol-4-yl)-2-oxopropyl phosphate + L-Glutamate (R03243, EC 2.6.1.9). Catalysed by histidinol-phosphate aminotransferase: CVFO_0334, CVFO_0547.
(8) L-Histidinol phosphate => L-Histidinol. Reaction R03013. No gene is listed for this step.
(9) L-Histidinol => L-Histidinal. L-Histidinol + NAD+ <=> L-Histidinal + NADH + H+ (R03012, EC 1.1.1.23). Catalysed by histidinol dehydrogenase: hisD (CVFO_0577).
(10) L-Histidinal => L-Histidine. L-Histidinal + H2O + NAD+ <=> L-Histidine + NADH + H+ (R01163, EC 1.1.1.23). Catalysed by histidinol dehydrogenase: hisD.

Tryptophan biosynthesis, chorismate => tryptophan (module M00023, complete in this genome)
(1) Chorismate => Anthranilate. Chorismate + Ammonia <=> Anthranilate + Pyruvate + H2O (R00985, EC 4.1.3.27). Catalysed by anthranilate synthase component I: CVFO_0127; anthranilate synthase component II: trpG (CVFO_0096). Alternatively: Chorismate + L-Glutamine <=> Anthranilate + Pyruvate + L-Glutamate (R00986, EC 4.1.3.27). Catalysed by anthranilate synthase component I: CVFO_0127; anthranilate synthase component II: trpG.
(2) Anthranilate => N-(5-Phospho-D-ribosyl)anthranilate. N-(5-Phospho-D-ribosyl)anthranilate + Diphosphate <=> Anthranilate + 5-Phospho-alpha-D-ribose 1-diphosphate (R01073, EC 2.4.2.18). Catalysed by anthranilate phosphoribosyltransferase: trpD (CVFO_1247).
(3) N-(5-Phospho-D-ribosyl)anthranilate <=> 1-(2-Carboxyphenylamino)-1-deoxy-D-ribulose 5-phosphate (R03509, EC 5.3.1.24). Catalysed by phosphoribosylanthranilate isomerase: trpF (CVFO_1311).
(4) 1-(2-Carboxyphenylamino)-1-deoxy-D-ribulose 5-phosphate => Indoleglycerol phosphate. 1-(2-Carboxyphenylamino)-1-deoxy-D-ribulose 5-phosphate <=> Indoleglycerol phosphate + CO2 + H2O (R03508, EC 4.1.1.48). Catalysed by indole-3-glycerol phosphate synthase: trpC (CVFO_1570).
(5) Indoleglycerol phosphate => L-Tryptophan. L-Serine + Indoleglycerol phosphate <=> L-Tryptophan + D-Glyceraldehyde 3-phosphate + H2O (R02722, EC 4.2.1.20). Catalysed by tryptophan synthase alpha chain: trpA (CVFO_1298); tryptophan synthase beta chain: trpB (CVFO_1309).

Ornithine biosynthesis, glutamate => ornithine (module M00028, complete in this genome)
(1) L-Glutamate => N-Acetyl-L-glutamate. Acetyl-CoA + L-Glutamate <=> CoA + N-Acetyl-L-glutamate (R00259, EC 2.3.1.1). Catalysed by amino-acid N-acetyltransferase: argA (CVFO_0860); glutamate N-acetyltransferase / amino-acid N-acetyltransferase: argJ (CVFO_0819).
(2) N-Acetyl-L-glutamate => N-Acetyl-L-glutamate 5-phosphate. ATP + N-Acetyl-L-glutamate <=> ADP + N-Acetyl-L-glutamate 5-phosphate (R02649, EC 2.7.2.8). Catalysed by acetylglutamate kinase: argB (CVFO_1401).
(3) N-Acetyl-L-glutamate 5-phosphate => N-Acetyl-L-glutamate 5-semialdehyde. N-Acetyl-L-glutamate 5-semialdehyde + Orthophosphate + NADP+ <=> N-Acetyl-L-glutamate 5-phosphate + NADPH + H+ (R03443, EC 1.2.1.38). Catalysed by N-acetyl-gamma-glutamyl-phosphate reductase: argC (CVFO_0277).
(4) N-Acetyl-L-glutamate 5-semialdehyde => N-Acetylornithine. N-Acetylornithine + 2-Oxoglutarate <=> N-Acetyl-L-glutamate 5-semialdehyde + L-Glutamate (R02283, EC 2.6.1.11). Catalysed by acetylornithine/N-succinyldiaminopimelate aminotransferase: argD.
(5) N-Acetylornithine => L-Ornithine. N-Acetylornithine + L-Glutamate <=> L-Ornithine + N-Acetyl-L-glutamate (R02282, EC 2.3.1.35). Catalysed by glutamate N-acetyltransferase / amino-acid N-acetyltransferase: argJ.

Serine biosynthesis, glycerate-3P => serine (module M00020, complete in this genome)
(1) 3-Phospho-D-glycerate <=> 3-Phosphonooxypyruvate. 3-Phospho-D-glycerate + NAD+ <=> 3-Phosphonooxypyruvate + NADH + H+ (R01513, EC 1.1.1.95). Catalysed by D-3-phosphoglycerate dehydrogenase / 2-oxoglutarate reductase: serA (CVFO_0545).
(2) 3-Phosphonooxypyruvate <=> O-Phospho-L-serine. O-Phospho-L-serine + 2-Oxoglutarate <=> 3-Phosphonooxypyruvate + L-Glutamate (R04173, EC 2.6.1.52). Catalysed by phosphoserine aminotransferase: serC (CVFO_0544).
(3) O-Phospho-L-serine => L-Serine. O-Phospho-L-serine + H2O <=> L-Serine + Orthophosphate (R00582, EC 3.1.3.3). Catalysed by phosphoserine phosphatase: serB (CVFO_0959).

Citrate cycle, first carbon oxidation, oxaloacetate => 2-oxoglutarate (module M00010, complete in this genome)
(1) Oxaloacetate + Acetyl-CoA => Citrate. Citrate + CoA <=> Acetyl-CoA + H2O + Oxaloacetate (R00351, EC 2.3.3.5). Catalysed by 2-methylcitrate synthase: gltA (CVFO_1512).
(2) Citrate => Isocitrate. Citrate <=> cis-Aconitate + H2O (R01325, EC 4.2.1.3). Catalysed by aconitate hydratase 2 / 2-methylisocitrate dehydratase: acnB (CVFO_1170). Then: Isocitrate <=> cis-Aconitate + H2O (R01900, EC 4.2.1.3). Catalysed by aconitate hydratase 2 / 2-methylisocitrate dehydratase: acnB. Alternatively: Citrate <=> Isocitrate (R01324, EC 4.2.1.3). Catalysed by aconitate hydratase 2 / 2-methylisocitrate dehydratase: acnB.
(3) Isocitrate => 2-Oxoglutarate. Isocitrate + NADP+ <=> Oxalosuccinate + NADPH + H+ (R01899, EC 1.1.1.42). Catalysed by isocitrate dehydrogenase: icd (CVFO_0942). Then: Oxalosuccinate <=> 2-Oxoglutarate + CO2 (R00268, EC 1.1.1.42). Catalysed by isocitrate dehydrogenase: icd. Alternatively: Isocitrate + NADP+ <=> 2-Oxoglutarate + CO2 + NADPH + H+ (R00267, EC 1.1.1.42). Catalysed by isocitrate dehydrogenase: icd.

Proline biosynthesis, glutamate => proline (module M00015, complete in this genome)
(1) L-Glutamate => L-Glutamyl 5-phosphate. ATP + L-Glutamate <=> ADP + L-Glutamyl 5-phosphate (R00239, EC 2.7.2.11). Catalysed by glutamate 5-kinase: proB (CVFO_0867).
(2) L-Glutamyl 5-phosphate => L-Glutamate 5-semialdehyde. L-Glutamate 5-semialdehyde + Orthophosphate + NADP+ <=> L-Glutamyl 5-phosphate + NADPH + H+ (R03313, EC 1.2.1.41). Catalysed by glutamate-5-semialdehyde dehydrogenase: proA (CVFO_1594).
(3) L-Glutamate 5-semialdehyde => (S)-1-Pyrroline-5-carboxylate. L-Glutamate 5-semialdehyde <=> (S)-1-Pyrroline-5-carboxylate + H2O (R03314). Non-enzymatic.
(4) (S)-1-Pyrroline-5-carboxylate => L-Proline. L-Proline + NADP+ <=> (S)-1-Pyrroline-5-carboxylate + NADPH + H+ (R01251, EC 1.5.1.2). Catalysed by pyrroline-5-carboxylate reductase: proC (CVFO_0620).

Arginine biosynthesis, ornithine => arginine (module M00844, complete in this genome)
(1) Carbamoyl phosphate + L-Ornithine => L-Citrulline. Carbamoyl phosphate + L-Ornithine <=> Orthophosphate + L-Citrulline (R01398, EC 2.1.3.3). Catalysed by ornithine carbamoyltransferase: argF (CVFO_0446).
(2) L-Citrulline + L-Aspartate => N-(L-Arginino)succinate. ATP + L-Citrulline + L-Aspartate <=> AMP + Diphosphate + N-(L-Arginino)succinate (R01954, EC 6.3.4.5). Catalysed by argininosuccinate synthase: argG (CVFO_0417).
(3) N-(L-Arginino)succinate => L-Arginine + Fumarate. N-(L-Arginino)succinate <=> Fumarate + L-Arginine (R01086, EC 4.3.2.1). Catalysed by argininosuccinate lyase: argH (CVFO_0162).

Methionine biosynthesis, aspartate => homoserine => methionine (module M00017, partly present)
(1) L-Aspartate => 4-Phospho-L-aspartate. Reaction R00480 (lysC), as in step 1 of module M00016.
(2) 4-Phospho-L-aspartate => L-Aspartate 4-semialdehyde. Reaction R02291 (asd), as in step 2 of module M00016.
(3) L-Aspartate 4-semialdehyde => L-Homoserine. L-Homoserine + NAD+ <=> L-Aspartate 4-semialdehyde + NADH + H+ (R01773, EC 1.1.1.3). Catalysed by homoserine dehydrogenase: CVFO_0182. Alternatively: L-Homoserine + NADP+ <=> L-Aspartate 4-semialdehyde + NADPH + H+ (R01775, EC 1.1.1.3). Catalysed by homoserine dehydrogenase: CVFO_0182.
(4) L-Homoserine => O-Succinyl-L-homoserine. Succinyl-CoA + L-Homoserine <=> CoA + O-Succinyl-L-homoserine (R01777, EC 2.3.1.46). Catalysed by homoserine O-succinyltransferase/O-acetyltransferase: metA (CVFO_0287).
(5) O-Succinyl-L-homoserine => L-Cystathionine. Reaction R03260. No gene is listed for this step.
(6) From the product of step 3: L-Homoserine => O-Phospho-L-homoserine. Reaction R01771. No gene is listed for this step.
(7) O-Phospho-L-homoserine => L-Cystathionine. Reaction R13363. No gene is listed for this step.
(8) L-Cystathionine => L-Homocysteine. Reaction R01286. No gene is listed for this step.
(9) L-Homocysteine => L-Methionine. 5-Methyltetrahydropteroyltri-L-glutamate + L-Homocysteine <=> Tetrahydropteroyltri-L-glutamate + L-Methionine (R04405, EC 2.1.1.14). Catalysed by 5-methyltetrahydropteroyltriglutamate--homocysteine methyltransferase: metE (CVFO_1163).

Glycolysis, core module involving three-carbon compounds (module M00002, partly present)
(1) Glycerone phosphate <=> D-Glyceraldehyde 3-phosphate. Reaction R01015. No gene is listed for this step.
(2) D-Glyceraldehyde 3-phosphate <=> 3-Phospho-D-glyceroyl phosphate. D-Glyceraldehyde 3-phosphate + Orthophosphate + NAD+ <=> 3-Phospho-D-glyceroyl phosphate + NADH + H+ (R01061, EC 1.2.1.12). Catalysed by glyceraldehyde 3-phosphate dehydrogenase (phosphorylating): gapA (CVFO_0365).
(3) 3-Phospho-D-glyceroyl phosphate <=> 3-Phospho-D-glycerate. ATP + 3-Phospho-D-glycerate <=> ADP + 3-Phospho-D-glyceroyl phosphate (R01512, EC 2.7.2.3). Catalysed by phosphoglycerate kinase: pgk (CVFO_0367).
(4) 3-Phospho-D-glycerate <=> 2-Phospho-D-glycerate. 2-Phospho-D-glycerate <=> 3-Phospho-D-glycerate (R01518, EC 5.4.2.12). Catalysed by 2,3-bisphosphoglycerate-independent phosphoglycerate mutase: gpmI (CVFO_1505).
(5) 2-Phospho-D-glycerate <=> Phosphoenolpyruvate. 2-Phospho-D-glycerate <=> Phosphoenolpyruvate + H2O (R00658, EC 4.2.1.11). Catalysed by enolase 1/2/3: eno (CVFO_1204).
(6) Phosphoenolpyruvate => Pyruvate. ATP + Pyruvate <=> ADP + Phosphoenolpyruvate (R00200, EC 2.7.1.40). Catalysed by pyruvate kinase: pyk (CVFO_0368).

Pentose phosphate pathway, non-oxidative phase, fructose-6P => ribose-5P (module M00007, partly present)
(1) D-Fructose 6-phosphate + D-Glyceraldehyde 3-phosphate <=> D-Erythrose 4-phosphate + D-Xylulose 5-phosphate (R01067, EC 2.2.1.1). Catalysed by transketolase: tktA (CVFO_0364).
(2) D-Erythrose 4-phosphate + D-Fructose 6-phosphate <=> Sedoheptulose 7-phosphate + D-Glyceraldehyde 3-phosphate. Reaction R08575. No gene is listed for this step.
(3) Sedoheptulose 7-phosphate + D-Glyceraldehyde 3-phosphate <=> D-Ribose 5-phosphate + D-Xylulose 5-phosphate (R01641, EC 2.2.1.1). Catalysed by transketolase: tktA.
(4) D-Xylulose 5-phosphate <=> D-Ribulose 5-phosphate. D-Ribulose 5-phosphate <=> D-Xylulose 5-phosphate (R01529, EC 5.1.3.1). Catalysed by ribulose-phosphate 3-epimerase: rpe (CVFO_1504).
(5) D-Ribulose 5-phosphate <=> D-Ribose 5-phosphate. D-Ribose 5-phosphate <=> D-Ribulose 5-phosphate (R01056, EC 5.3.1.6). Catalysed by ribose 5-phosphate isomerase A: rpiA (CVFO_1410).

Tyrosine biosynthesis, chorismate => HPP => tyrosine (module M00025, partly present)
(1) Chorismate <=> Prephenate (R01715, EC 5.4.99.5). Catalysed by chorismate mutase / prephenate dehydratase: pheA (CVFO_0546).
(2) Prephenate => 3-(4-Hydroxyphenyl)pyruvate. Prephenate + NAD+ <=> 3-(4-Hydroxyphenyl)pyruvate + CO2 + NADH + H+ (R01728, EC 1.3.1.12). Catalysed by prephenate dehydrogenase: CVFO_0548.
(3) 3-(4-Hydroxyphenyl)pyruvate => L-Tyrosine. L-Tyrosine + 2-Oxoglutarate <=> 3-(4-Hydroxyphenyl)pyruvate + L-Glutamate (R00734, EC 2.6.1.1, 2.6.1.9). Catalysed by aspartate aminotransferase: aspB (CVFO_0926); histidinol-phosphate aminotransferase: CVFO_0334, CVFO_0547.

Isoleucine biosynthesis, pyruvate => 2-oxobutanoate (module M00535, partly present)
(1) Pyruvate => (R)-2-Methylmalate. Reaction R07399. No gene is listed for this step.
(2) (R)-2-Methylmalate => 2-Methylmaleate. (R)-2-Methylmalate <=> 2-Methylmaleate + H2O (R03896, EC 4.2.1.35). Catalysed by 3-isopropylmalate/(R)-2-methylmalate dehydratase large subunit: leuC (CVFO_0740); 3-isopropylmalate/(R)-2-methylmalate dehydratase small subunit: leuD (CVFO_0739).
(3) 2-Methylmaleate => D-erythro-3-Methylmalate. 2-Methylmaleate + H2O <=> D-erythro-3-Methylmalate (R03898, EC 4.2.1.35). Catalysed by 3-isopropylmalate/(R)-2-methylmalate dehydratase large subunit: leuC; 3-isopropylmalate/(R)-2-methylmalate dehydratase small subunit: leuD.
(4) D-erythro-3-Methylmalate => 2-Oxobutanoate. 2-Oxobutanoate + CO2 + NADH + H+ <=> D-erythro-3-Methylmalate + NAD+ (R00994, EC 1.1.1.85). Catalysed by 3-isopropylmalate dehydrogenase: leuB (CVFO_1546).

Formaldehyde assimilation, ribulose monophosphate pathway (module M00345, partly present)
(1) D-Ribulose 5-phosphate + Formaldehyde <=> D-arabino-Hex-3-ulose 6-phosphate. Reaction R05338. No gene is listed for this step.
(2) D-arabino-Hex-3-ulose 6-phosphate <=> D-Fructose 6-phosphate. Reaction R05339. No gene is listed for this step.
(3) D-Fructose 6-phosphate <=> D-Fructose 1,6-bisphosphate. ATP + D-Fructose 6-phosphate <=> ADP + D-Fructose 1,6-bisphosphate (R00756, EC 2.7.1.11). Catalysed by ATP-dependent phosphofructokinase / diphosphate-dependent phosphofructokinase: pfkA (CVFO_0399).
(4) D-Fructose 1,6-bisphosphate <=> D-Glyceraldehyde 3-phosphate. D-Fructose 1,6-bisphosphate <=> Glycerone phosphate + D-Glyceraldehyde 3-phosphate (R01068, EC 4.1.2.13). Catalysed by fructose-bisphosphate aldolase, class II: fbaA (CVFO_0369).

Further reactions
- L-Threonine => 2-Oxobutanoate. L-Threonine <=> 2-Oxobutanoate + Ammonia (R00996, EC 4.3.1.19). Catalysed by threonine dehydratase: ilvA (CVFO_0943).
- L-Methionine => S-Adenosyl-L-methionine. Orthophosphate + Diphosphate + S-Adenosyl-L-methionine <=> ATP + L-Methionine + H2O (R00177, EC 2.5.1.6). Catalysed by S-adenosylmethionine synthetase: metK (CVFO_0221).
- O-Phospho-L-homoserine => L-Threonine. O-Phospho-L-homoserine + H2O <=> L-Threonine + Orthophosphate (R01466, EC 4.2.3.1). Catalysed by threonine synthase: thrC (CVFO_0181).
- Prephenate => Phenylpyruvate. Prephenate <=> Phenylpyruvate + H2O + CO2 (R01373, EC 4.2.1.51). Catalysed by chorismate mutase / prephenate dehydratase: pheA.
- Phenylpyruvate => L-Phenylalanine. L-Phenylalanine + 2-Oxoglutarate <=> Phenylpyruvate + L-Glutamate (R00694, EC 2.6.1.1, 2.6.1.9). Catalysed by aspartate aminotransferase: aspB; histidinol-phosphate aminotransferase: CVFO_0334, CVFO_0547.
- L-Arogenate => L-Phenylalanine. L-Arogenate <=> L-Phenylalanine + H2O + CO2 (R00691, EC 4.2.1.51). Catalysed by chorismate mutase / prephenate dehydratase: pheA.
- L-Serine => O-Acetyl-L-serine. L-Serine + Acetyl-CoA <=> O-Acetyl-L-serine + CoA (R00586, EC 2.3.1.30). Catalysed by serine O-acetyltransferase: cysE (CVFO_0302).
- D-Ribose 5-phosphate => 5-Phospho-alpha-D-ribose 1-diphosphate. ATP + D-Ribose 5-phosphate <=> AMP + 5-Phospho-alpha-D-ribose 1-diphosphate (R01049, EC 2.7.6.1). Catalysed by ribose-phosphate pyrophosphokinase: pRPS (CVFO_1250).
- 3-Methyl-2-oxobutanoic acid => alpha-Isopropylmalate. alpha-Isopropylmalate + CoA <=> Acetyl-CoA + 3-Methyl-2-oxobutanoic acid + H2O (R01213, EC 2.3.3.13). Catalysed by 2-isopropylmalate synthase: leuA (CVFO_0443).
- alpha-Isopropylmalate => (2R,3S)-3-Isopropylmalate. (2R,3S)-3-Isopropylmalate <=> alpha-Isopropylmalate (R10170, EC 4.2.1.33). Catalysed by 3-isopropylmalate/(R)-2-methylmalate dehydratase large subunit: leuC; 3-isopropylmalate/(R)-2-methylmalate dehydratase small subunit: leuD.
- (2R,3S)-3-Isopropylmalate => 4-Methyl-2-oxopentanoate. (2R,3S)-3-Isopropylmalate + NAD+ <=> 4-Methyl-2-oxopentanoate + CO2 + NADH + H+ (R10052, EC 1.1.1.85). Catalysed by 3-isopropylmalate dehydrogenase: leuB.
- L-Aspartate <=> Oxaloacetate. L-Aspartate + 2-Oxoglutarate <=> Oxaloacetate + L-Glutamate (R00355, EC 2.6.1.1). Catalysed by aspartate aminotransferase: aspB.
- L-Aspartate => L-Asparagine. ATP + L-Aspartate + L-Glutamine + H2O <=> AMP + Diphosphate + L-Asparagine + L-Glutamate (R00578, EC 6.3.5.4). Catalysed by asparagine synthase (glutamine-hydrolysing): asnB (CVFO_0741).
- L-Glutamate => L-Glutamine. ATP + L-Glutamate + Ammonia <=> ADP + Orthophosphate + L-Glutamine (R00253, EC 6.3.1.2). Catalysed by glutamine synthetase: glnA (CVFO_0689).
- L-Glutamine => L-Glutamate. 2 L-Glutamate + NADP+ <=> L-Glutamine + 2-Oxoglutarate + NADPH + H+ (R00114, EC 1.4.1.13). Catalysed by glutamate synthase (NADPH) large chain: gltB (CVFO_0106); glutamate synthase (NADPH) small chain: gltD (CVFO_0511).
- Glycine <=> L-Serine. 5,10-Methylenetetrahydrofolate + Glycine + H2O <=> Tetrahydrofolate + L-Serine (R00945, EC 2.1.2.1). Catalysed by glycine hydroxymethyltransferase: glyA (CVFO_0488).
- L-Serine => Pyruvate. L-Serine <=> Pyruvate + Ammonia (R00220, EC 4.3.1.19). Catalysed by threonine dehydratase: ilvA.
- (S)-1-Pyrroline-5-carboxylate => L-Proline. L-Proline + NAD+ <=> (S)-1-Pyrroline-5-carboxylate + NADH + H+ (R01248, EC 1.5.1.2). Catalysed by pyrroline-5-carboxylate reductase: proC.
- O-Acetyl-L-serine => S-Sulfo-L-cysteine. O-Acetyl-L-serine + Thiosulfate <=> S-Sulfo-L-cysteine + Acetate (R03132, EC 2.5.1.144). Catalysed by S-sulfo-L-cysteine synthase (O-acetyl-L-serine-dependent): cysM (CVFO_0180).
- L-Histidinol => L-Histidine. L-Histidinol + 2 NAD+ + H2O <=> L-Histidine + 2 NADH + 2 H+ (R01158, EC 1.1.1.23). Catalysed by histidinol dehydrogenase: hisD.
- L-Leucine <=> 4-Methyl-2-oxopentanoate. L-Leucine + 2-Oxoglutarate <=> 4-Methyl-2-oxopentanoate + L-Glutamate (R01090, EC 2.6.1.42). Catalysed by branched-chain amino acid aminotransferase: ilvE.

Modules complete in this genome
- Valine/isoleucine biosynthesis, pyruvate => valine / 2-oxobutanoate => isoleucine (M00019)
- Serine biosynthesis, glycerate-3P => serine (M00020)
- Shikimate pathway, phosphoenolpyruvate + erythrose-4P => chorismate (M00022)
- Tryptophan biosynthesis, chorismate => tryptophan (M00023)
- Histidine biosynthesis, PRPP => histidine (M00026)
- Ornithine biosynthesis, glutamate => ornithine (M00028)
- Citrate cycle, first carbon oxidation, oxaloacetate => 2-oxoglutarate (M00010)
- PRPP biosynthesis, ribose-5P => PRPP (M00005)
- Proline biosynthesis, glutamate => proline (M00015)
- Lysine biosynthesis, succinyl-DAP pathway, aspartate => lysine (M00016)
- Isoleucine biosynthesis, threonine => 2-oxobutanoate => isoleucine (M00570)
- Leucine biosynthesis, 2-oxoisovalerate => 2-oxoisocaproate (M00432)
- Arginine biosynthesis, ornithine => arginine (M00844)
